Valine, leucine and isoleucine biosynthesis - Lacinutrix sp. WUR7
KEGG pathway lacw00290
Organism: Lacinutrix sp. WUR7 (Prokaryotes > Bacteria > Bacteroidota > Lacinutrix)
Genes are placed on KEGG's reference pathway by orthology. The organism may not use every step.
Only part of this genome's gene assignments is listed here.
Class: Metabolism > Amino acid metabolism

Valine/isoleucine biosynthesis, pyruvate => valine / 2-oxobutanoate => isoleucine (module M00019, complete in this genome):
1) Pyruvate => (S)-2-Acetolactate. (S)-2-Acetolactate + CO2 <=> 2 Pyruvate (R00226, EC 2.2.1.6). Catalysed by acetolactate synthase I/II/III large subunit: ilvB (FG167_08130); acetolactate synthase I/III small subunit: ilvN (FG167_08135).
2) (S)-2-Acetolactate <=> 3-Hydroxy-3-methyl-2-oxobutanoic acid (R05071, EC 1.1.1.86). Catalysed by ketol-acid reductoisomerase: ilvC (FG167_08140).
3) 3-Hydroxy-3-methyl-2-oxobutanoic acid <=> (R)-2,3-Dihydroxy-3-methylbutanoate. (R)-2,3-Dihydroxy-3-methylbutanoate + NADP+ <=> 3-Hydroxy-3-methyl-2-oxobutanoic acid + NADPH + H+ (R04440, EC 1.1.1.86). Catalysed by ketol-acid reductoisomerase: ilvC.
Alternative to steps 2-3: (S)-2-Acetolactate => (R)-2,3-Dihydroxy-3-methylbutanoate. (R)-2,3-Dihydroxy-3-methylbutanoate + NADP+ <=> (S)-2-Acetolactate + NADPH + H+ (R04439, EC 1.1.1.86). Catalysed by ketol-acid reductoisomerase: ilvC.
4) (R)-2,3-Dihydroxy-3-methylbutanoate => 3-Methyl-2-oxobutanoic acid. (R)-2,3-Dihydroxy-3-methylbutanoate <=> 3-Methyl-2-oxobutanoic acid + H2O (R04441, EC 4.2.1.9). Catalysed by dihydroxy-acid dehydratase: ilvD (FG167_08125).
5) 3-Methyl-2-oxobutanoic acid => L-Valine. Reaction R01214.
6) New starting compound: 2-Oxobutanoate => (S)-2-Aceto-2-hydroxybutanoate. Pyruvate + 2-Oxobutanoate <=> (S)-2-Aceto-2-hydroxybutanoate + CO2 (R08648, EC 2.2.1.6). Catalysed by acetolactate synthase I/II/III large subunit: ilvB; acetolactate synthase I/III small subunit: ilvN.
7) (S)-2-Aceto-2-hydroxybutanoate <=> (R)-3-Hydroxy-3-methyl-2-oxopentanoate (R05069, EC 1.1.1.86). Catalysed by ketol-acid reductoisomerase: ilvC.
8) (R)-3-Hydroxy-3-methyl-2-oxopentanoate <=> (R)-2,3-Dihydroxy-3-methylpentanoate. (R)-2,3-Dihydroxy-3-methylpentanoate + NADP+ <=> (R)-3-Hydroxy-3-methyl-2-oxopentanoate + NADPH + H+ (R05068, EC 1.1.1.86). Catalysed by ketol-acid reductoisomerase: ilvC.
9) (R)-2,3-Dihydroxy-3-methylpentanoate => (S)-3-Methyl-2-oxopentanoic acid. (R)-2,3-Dihydroxy-3-methylpentanoate <=> (S)-3-Methyl-2-oxopentanoic acid + H2O (R05070, EC 4.2.1.9). Catalysed by dihydroxy-acid dehydratase: ilvD.
10) (S)-3-Methyl-2-oxopentanoic acid => L-Isoleucine. Reaction R02199.

Leucine biosynthesis, 2-oxoisovalerate => 2-oxoisocaproate (module M00432, complete in this genome):
1) 3-Methyl-2-oxobutanoic acid + Acetyl-CoA => alpha-Isopropylmalate. Reaction R01213.
2) alpha-Isopropylmalate <=> (2R,3S)-3-Isopropylmalate. alpha-Isopropylmalate <=> 2-Isopropylmaleate + H2O (R03968, EC 4.2.1.33). Catalysed by 3-isopropylmalate/(R)-2-methylmalate dehydratase large subunit: leuC (FG167_08240); 3-isopropylmalate/(R)-2-methylmalate dehydratase small subunit: leuD (FG167_08235). Then: (2R,3S)-3-Isopropylmalate <=> 2-Isopropylmaleate + H2O (R04001, EC 4.2.1.33). Catalysed by 3-isopropylmalate/(R)-2-methylmalate dehydratase large subunit: leuC; 3-isopropylmalate/(R)-2-methylmalate dehydratase small subunit: leuD.
3) (2R,3S)-3-Isopropylmalate => 4-Methyl-2-oxopentanoate. (2R,3S)-3-Isopropylmalate + NAD+ <=> (2S)-2-Isopropyl-3-oxosuccinate + NADH + H+ (R04426, EC 1.1.1.85). Catalysed by 3-isopropylmalate dehydrogenase: leuB (FG167_08230). Then: 4-Methyl-2-oxopentanoate + CO2 <=> (2S)-2-Isopropyl-3-oxosuccinate (R01652). Non-enzymatic.

Isoleucine biosynthesis, pyruvate => 2-oxobutanoate (module M00535, partly present):
1) Pyruvate => (R)-2-Methylmalate. Reaction R07399.
2) (R)-2-Methylmalate => 2-Methylmaleate. (R)-2-Methylmalate <=> 2-Methylmaleate + H2O (R03896, EC 4.2.1.35). Catalysed by 3-isopropylmalate/(R)-2-methylmalate dehydratase large subunit: leuC; 3-isopropylmalate/(R)-2-methylmalate dehydratase small subunit: leuD.
3) 2-Methylmaleate => D-erythro-3-Methylmalate. 2-Methylmaleate + H2O <=> D-erythro-3-Methylmalate (R03898, EC 4.2.1.35). Catalysed by 3-isopropylmalate/(R)-2-methylmalate dehydratase large subunit: leuC; 3-isopropylmalate/(R)-2-methylmalate dehydratase small subunit: leuD.
4) D-erythro-3-Methylmalate => 2-Oxobutanoate. 2-Oxobutanoate + CO2 + NADH + H+ <=> D-erythro-3-Methylmalate + NAD+ (R00994, EC 1.1.1.85). Catalysed by 3-isopropylmalate dehydrogenase: leuB.

Further reactions:
L-Threonine => 2-Oxobutanoate. L-Threonine <=> 2-Oxobutanoate + Ammonia (R00996, EC 4.3.1.19). Catalysed by threonine dehydratase: ilvA (FG167_08145).

Modules complete in this genome:
Valine/isoleucine biosynthesis, pyruvate => valine / 2-oxobutanoate => isoleucine (M00019)
Isoleucine biosynthesis, threonine => 2-oxobutanoate => isoleucine (M00570)
Leucine biosynthesis, 2-oxoisovalerate => 2-oxoisocaproate (M00432)
